Reduced_model_CF_WT_P2_Bio142 (LewisLabUCSD/iCHO3K): FATTY ACID METABOLISM (part 1 of 6)
Organism: an organism or community that the file does not name
1157 reactions and 116 genes.

1. 3-hydroxyacyl-CoA dehydratase (n-C10:0)
   (s)-3-hydroxydecanoyl-coa ⇌ h2o + trans-dec-2-enoyl-coa  (mitochondrion)
   Genes: Ehhadh or Echs1

2. 3-hydroxyacyl-CoA dehydratase (n-3,C10:2)
   h2o + 2-trans-7-cis-decadienoyl-coa ⇌ (S)-3-hydroxy-(7Z)-decanoyl-CoA  (mitochondrion)
   Genes: Hadha

3. 3-hydroxyacyl-CoA dehydrogenase (n-3,C10:2)
   NAD+ + (S)-3-hydroxy-(7Z)-decanoyl-CoA → H+ + NADH + (S)-3-oxo-(7Z)-decanoyl-CoA  (mitochondrion)
   Genes: Hadha

4. acetyl-CoA C-acyltransferase (n-3,C10:2)
   CoA + (S)-3-oxo-(7Z)-decanoyl-CoA → acetyl-coa + 5-octenoyl coenzyme a  (mitochondrion)
   Genes: Acaa2 or Hadhb

5. acetyl-CoA C-acyltransferase (n-7,C14:1)
   CoA + 3-oxomyrist-7-enoyl coenzyme a ⇌ acetyl-coa + (5z)-dodecenoyl-coa  (mitochondrion)
   Genes: Acaa2 or Hadhb

6. acetyl-CoA C-acyltransferase (n-9,C18:1)
   CoA + 3-ketopalmitoleoyl-CoA ⇌ acetyl-coa + cis-7-tetradecenoyl-CoA  (mitochondrion)
   Genes: Acaa2 or Hadhb

7. Acetyl Coenzyme A C-Acyltransferase
   acetyl-coa + 4z,7z,10z-hexadecatrienoyl coenzyme a ⇌ CoA + 3-oxo-(6Z,9Z,12Z,15Z)-ocatadecatetraenoyl-CoA  (mitochondrion)
   Genes: Acaa2

8. acetyl-CoA C-acyltransferase (n-6,C18:3)
   CoA + 3-oxo-(6Z,9Z,12Z,15Z)-ocatadecatetraenoyl-CoA → acetyl-coa + 4z,7z,10z-hexadecatrienoyl coenzyme a  (mitochondrion)
   Genes: Acaa2 or Hadhb

9. acyl-CoA dehydrogenase (n-6,C16:3)
   FAD + 4z,7z,10z-hexadecatrienoyl coenzyme a → FADH2 + (2Z,4Z,7Z,10Z)-hexadecatetraenoyl-CoA  (mitochondrion)
   Genes: Acadl or Acadvl or Acad9

10. 2,4 Dienoyl-CoA reductase (n-6,C16:3)
   H+ + NADPH + (2Z,4Z,7Z,10Z)-hexadecatetraenoyl-CoA ⇌ NADP+ + 3z,7z,10z-hexadecatrienoyl coenzyme a  (mitochondrion)
   Genes: Decr1

11. Dodecenoyl-CoA isomerase (n-6,C16:3)
   trans,cis,cis-2,7,10-hexadecatrienoyl-coa ⇌ 3z,7z,10z-hexadecatrienoyl coenzyme a  (mitochondrion)
   Genes: Eci2 or Eci1

12. 2, 4-Dienoyl Coenzyme A Reductase (NADPH)
   H+ + NADPH + (2E,4Z,7Z,10Z)-hexadecatetraenoyl-CoA ⇌ NADP+ + 3z,7z,10z-hexadecatrienoyl coenzyme a  (mitochondrion)
   Genes: Decr1 or Decr2

13. Fatty Acid Beta Oxidation (C16:4->C16:3), Mitochondrial
   H+ + NADPH + (2Z,4Z,7Z,10Z)-hexadecatetraenoyl-CoA → NADP+ + 3,7,10-hexadecatrienoyl coenzyme a  (mitochondrion)
   Genes: Decr1

14. Isomerization (C16:3), Mitochondrial
   3,7,10-hexadecatrienoyl coenzyme a → 2,7,10-hexadecatrienoyl coenzyme a  (mitochondrion)
   Genes: Eci1

15. Fatty Acid Beta Oxidation (C16:3->C14:2), Mitochondrial
   h2o + CoA + NAD+ + 2,7,10-hexadecatrienoyl coenzyme a → acetyl-coa + H+ + NADH + cis,cis-myristo-5,8-dienoyl coenzyme a  (mitochondrion)
   Genes: Hadha and Hadhb

16. Acetyl Coenzyme A C-Acyltransferase
   CoA + 3-oxo-cis-8-tetradecenoyl coenzyme a ⇌ acetyl-coa + cis-6-dodecenoyl coenzyme a  (mitochondrion)
   Genes: Acaa2 or Hadhb or Scp2

17. Acyl Coenzyme A Oxidase
   o2 + cis-6-dodecenoyl coenzyme a → hydrogen peroxide + (2-trans,6-cis)-dodeca-2,6-dienoyl-CoA  (mitochondrion)
   Genes: Acox1

18. Dodecenoyl-CoA isomerase (n-6,C14:2)
   (2-trans,6-cis)-dodeca-2,6-dienoyl-CoA ⇌ cis,cis-3,6-dodecadienoyl coenzyme a  (mitochondrion)
   Genes: Eci2 or Eci1

19. Isomerization (C12:2), Mitochondrial
   cis,cis-3,6-dodecadienoyl coenzyme a → 2,6-dodecadienoyl coenzyme a  (mitochondrion)
   Genes: Eci1

20. Fatty Acid Beta Oxidation (C12:2->C10:1), Mitochondrial
   h2o + CoA + NAD+ + 2,6-dodecadienoyl coenzyme a → acetyl-coa + H+ + NADH + 4-cis-decenoyl-coa (c10:1 fatty acyl-coa, derived from c18:2)  (mitochondrion)
   Genes: (Echs1 or Hadh) and Hadha and (Acaa2 or Hadhb)

21. Acetyl Coenzyme A C-Acyltransferase
   CoA + 3-oxo-4(r),8-dimethyl-nonanoyl-coa ⇌ acetyl-coa + 2(r),6-dimethyl-heptanoyl coenzyme a  (mitochondrion)
   Genes: Acaa2 or Hadhb or Scp2

22. Alpha-Methylacyl Coenzyme A Racemase
   2(s),6-dimethyl-heptanoyl coenzyme a ⇌ 2(r),6-dimethyl-heptanoyl coenzyme a  (mitochondrion)
   Genes: LOC100758278

23. Acetyl Coenzyme A C-Acyltransferase
   CoA + 3-oxo-4-methyl-pentanoyl coenzyme a ⇌ acetyl-coa + isobutyryl-coa  (mitochondrion)
   Genes: Acaa2 or Hadhb or Scp2

24. Beta oxidation of fatty acid
   h2o + CoA + NAD+ + NADPH + FAD + 4-cis-decenoyl-coa (c10:1 fatty acyl-coa, derived from c18:2) → acetyl-coa + NADH + NADP+ + FADH2 + octanoyl-coa (n-c8:0coa)  (mitochondrion)
   Genes: Acadm or Acadl or (Acadvl and Hadha and Hadhb and Decr1 and Eci1) or LOC100773350 or Eci2

25. mitochondrial acyl-CoA thioesterase (C8:0)
   h2o + octanoyl-coa (n-c8:0coa) → CoA + H+ + octanoate (n-c8:0)  (mitochondrion)
   Genes: Acot7 or Them4 or Acot13

26. fatty-acid--CoA ligase (n-C8:0), mitochondrial
   CoA + atp c10h12n5o13p3 + octanoate (n-c8:0) → amp c10h12n5o7p + diphosphate + octanoyl-coa (n-c8:0coa)  (mitochondrion)
   Genes: LOC100767739 or LOC100767354 or Acsm3 or Acsf2

27. acyl-CoA dehydrogenase (n-C8:0)
   FAD + octanoyl-coa (n-c8:0coa) → FADH2 + (2e)-octenoyl coenzyme a  (mitochondrion)
   Genes: Acadm or Acadl

28. 3-hydroxyacyl-CoA dehydratase (n-C8:0)
   h2o + (2e)-octenoyl coenzyme a ⇌ (s)-3-hydroxyoctanoyl-coa  (mitochondrion)
   Genes: Hadha

29. 3-hydroxyacyl-CoA dehydrogenase (n-C8:0)
   NAD+ + (s)-3-hydroxyoctanoyl-coa → H+ + NADH + 3-oxo-octanoyl coenzyme a  (mitochondrion)
   Genes: Hadha or Ehhadh or Hadh or Hsd17b10 or Hadhb

30. acetyl-CoA C-acyltransferase (n-C8:0)
   CoA + 3-oxo-octanoyl coenzyme a → acetyl-coa + hexanoyl-coa (n-c6:0coa)  (mitochondrion)
   Genes: Acaa2 or Hadhb or Scp2

31. Transport of Hexanoyl Coenzyme A (N-C6:0CoA) from Mitochondria into Cytosol
   hexanoyl-coa (n-c6:0coa) [mitochondrion] → hexanoyl coenzyme a (n-c6:0coenzyme a) [cytosol]
   Genes: Dbi

32. Production of Hexanoylcarnitine
   hexanoyl coenzyme a (n-c6:0coenzyme a) + l-carnitine ⇌ CoA + hexanoyl carnitine  (cytosol)
   Genes: Cpt1a or Cpt1b or Cpt1c

33. acyl-CoA dehydrogenase (n-C6:0)
   FAD + hexanoyl-coa (n-c6:0coa) → FADH2 + trans-hex-2-enoyl-coa  (mitochondrion)
   Genes: Acads or Acadm or Acadsb or Acadl

34. 3-hydroxyacyl-CoA dehydratase (n-C6:0)
   h2o + trans-hex-2-enoyl-coa ⇌ (S)-3-Hydroxyhexanoyl-CoA  (mitochondrion)
   Genes: Hadha

35. 3-hydroxyacyl-CoA dehydrogenase (n-C6:0)
   NAD+ + (S)-3-Hydroxyhexanoyl-CoA → H+ + NADH + 3-oxohexanoyl-coa  (mitochondrion)
   Genes: Hadha or Ehhadh or Hadh or Hsd17b10 or Hadhb

36. acetyl-CoA C-acyltransferase (n-C6:0)
   CoA + 3-oxohexanoyl-coa → acetyl-coa + butanoyl-coa  (mitochondrion)
   Genes: Acaa2 or Hadhb or Scp2

37. Dodecenoyl-CoA isomerase (n-3,C8:1)
   trans-hex-2-enoyl-coa ⇌ 3-hexenoyl coenzyme a  (mitochondrion)
   Genes: Eci2 or Eci1

38. Beta oxidation of fatty acid
   h2o + CoA + NAD+ + 3-hexenoyl coenzyme a → acetyl-coa + H+ + NADH + butanoyl-coa  (mitochondrion)
   Genes: (Eci1 or LOC100773350 or Eci2) and Hadha and Hadhb

39. Acyl-CoA Oxidase
   ubiquinone-10 + hexanoyl-coa (n-c6:0coa) ⇌ ubiquinol-10 + trans-hex-2-enoyl-coa  (mitochondrion)
   Genes: Acox3 or Acox1

40. acyl-CoA dehydrogenase (n-6,C10:1)
   FAD + 4-cis-decenoyl-coa (c10:1 fatty acyl-coa, derived from c18:2) → FADH2 + 2-trans-4-cis-decadienoyl-coa  (mitochondrion)
   Genes: Acadl or Acadvl or Acad9

41. 2,4 Dienoyl-CoA reductase (n-6,C10:1)
   H+ + NADPH + 2-trans-4-cis-decadienoyl-coa ⇌ NADP+ + trans-3-decenoyl-CoA  (mitochondrion)
   Genes: Decr1

42. Beta oxidation fatty acid
   h2o + CoA + NAD+ + trans-3-decenoyl-CoA → acetyl-coa + H+ + NADH + octanoyl-coa (n-c8:0coa)  (mitochondrion)
   Genes: (Eci1 or LOC100773350 or Eci2) and Hadha and Hadhb

43. 2, 4-Dienoyl Coenzyme A Reductase (NADPH)
   H+ + NADH + 2-trans-4-cis-decadienoyl-coa → NAD+ + trans-3-decenoyl-CoA  (mitochondrion)
   Genes: Decr1 or Decr2

44. Acyl Coenzyme A Oxidase
   o2 + 4-cis-decenoyl-coa (c10:1 fatty acyl-coa, derived from c18:2) → hydrogen peroxide + 2-trans-4-cis-decadienoyl-coa  (mitochondrion)
   Genes: Acox1

45. Dodecenoyl Coenzyme A Isomerase
   2 H+ + FAD + cis,cis-3,6-dodecadienoyl coenzyme a → FADH2 + (2-trans,6-cis)-dodeca-2,6-dienoyl-CoA  (mitochondrion)
   Genes: Ech1 or Eci1 or Eci2

46. 3-hydroxyacyl-CoA dehydratase (n-6,C12:2)
   h2o + (2-trans,6-cis)-dodeca-2,6-dienoyl-CoA ⇌ (3s)-3-hydroxydodec-cis-6-enoyl-coa  (mitochondrion)
   Genes: Hadha

47. 3-hydroxyacyl-CoA dehydrogenase (n-6,C12:1)
   NAD+ + (3s)-3-hydroxydodec-cis-6-enoyl-coa → H+ + NADH + 3-oxolaur-6-cis-enoyl-coa  (mitochondrion)
   Genes: Hadha or Hadh

48. acetyl-CoA C-acyltransferase (n-6,C12:1)
   CoA + 3-oxolaur-6-cis-enoyl-coa → acetyl-coa + trans4decenoyl coenzyme a  (mitochondrion)
   Genes: Acaa2 or Hadhb

49. acyl-CoA dehydrogenase (n-6,C10:1)
   FAD + trans4decenoyl coenzyme a → FADH2 + cis2trans4decadienoyl coenzyme a  (mitochondrion)
   Genes: Acadm or Acadl or Acadvl or Acad9

50. 3-hydroxyacyl-CoA dehydrogenase (n-6,C10:1)
   H+ + NADH + cis2trans4decadienoyl coenzyme a → NAD+ + trans-3-decenoyl-CoA  (mitochondrion)
   Genes: Hadha or Hadh

51. acetyl-CoA C-acyltransferase (n-6,C12:1)
   CoA + 3-oxolaur-6-cis-enoyl-coa → acetyl-coa + 4-cis-decenoyl-coa (c10:1 fatty acyl-coa, derived from c18:2)  (mitochondrion)
   Genes: Acaa2 or Hadhb

52. Fatty Acid Beta Oxidation (C14:2->C12:2), Mitochondrial
   h2o + CoA + NAD+ + FAD + cis,cis-myristo-5,8-dienoyl coenzyme a → acetyl-coa + H+ + NADH + FADH2 + cis,cis-3,6-dodecadienoyl coenzyme a  (mitochondrion)
   Genes: Acadvl and Hadha and Hadhb

53. acyl-CoA dehydrogenase (n-6,C14:2)
   FAD + cis,cis-myristo-5,8-dienoyl coenzyme a → FADH2 + trans-2-cis,cis-5,8-tetradecatrienoyl coenzyme a  (mitochondrion)
   Genes: Acadm or Acadl

54. 3-hydroxyacyl-CoA dehydratase (n-6,C14:2)
   h2o + trans-2-cis,cis-5,8-tetradecatrienoyl coenzyme a ⇌ 3(s)-hydroxy-5z,8z-tetradecadienoyl coenzyme a  (mitochondrion)
   Genes: Hadha

55. 3-hydroxyacyl-CoA dehydrogenase (n-6,C14:2)
   NAD+ + 3(s)-hydroxy-5z,8z-tetradecadienoyl coenzyme a → H+ + NADH + 3-oxo-cis,cis-5,8-tetradecadienoyl-coa  (mitochondrion)
   Genes: Hadha

56. acetyl-CoA C-acyltransferase (n-6,C14:2)
   CoA + 3-oxo-cis,cis-5,8-tetradecadienoyl-coa → acetyl-coa + cis,cis-3,6-dodecadienoyl coenzyme a  (mitochondrion)
   Genes: Acaa2 or Hadhb

57. Dodecenoyl Coenzyme A Isomerase
   trans-2-cis,cis-5,8-tetradecatrienoyl coenzyme a ⇌ (3e,5z,8z)-tetradecatrienoyl coenzyme a  (mitochondrion)
   Genes: Eci1 or Eci2 or Ehhadh

58. RE3000M
   (3e,5z,8z)-tetradecatrienoyl coenzyme a ⇌ trans-2-cis,cis-4,8-tetradecatrienoyl coenzyme a  (mitochondrion)
   Genes: Ech1

59. 2,4-Dienoyl Coenzyme A Reductase (NADPH)
   H+ + NADPH + trans-2-cis,cis-4,8-tetradecatrienoyl coenzyme a ⇌ NADP+ + trans-3-cis-8-tetradecadienoyl coenzyme a  (mitochondrion)
   Genes: Decr1

60. Dodecenoyl Coenzyme A Isomerase
   trans-2-cis-8-tetradecadienoyl coenzyme a ⇌ trans-3-cis-8-tetradecadienoyl coenzyme a  (mitochondrion)
   Genes: Eci1 or Eci2 or Ehhadh

61. Acyl Coenzyme A Oxidase
   o2 + cis,cis-myristo-5,8-dienoyl coenzyme a → hydrogen peroxide + trans-2-cis,cis-5,8-tetradecatrienoyl coenzyme a  (mitochondrion)
   Genes: Acox1

62. Medium-Chain Acyl Coenzyme A Dehydrogenase
   o2 + 4z,7z,10z-hexadecatrienoyl coenzyme a → hydrogen peroxide + (2E,4Z,7Z,10Z)-hexadecatetraenoyl-CoA  (mitochondrion)
   Genes: Acadvl or Acadl or Acadm or Acad9

63. acetyl-CoA C-acyltransferase (n-3,C18:4)
   CoA + 3-oxo-(6Z,9Z,12Z,15Z)-ocatadecatetraenoyl-CoA → acetyl-coa + (4Z,7Z,10Z,13Z)-hexadecatetraenoyl-CoA  (mitochondrion)
   Genes: Acaa2 or Hadhb

64. acyl-CoA dehydrogenase (n-3,C16:4)
   FAD + (4Z,7Z,10Z,13Z)-hexadecatetraenoyl-CoA → FADH2 + (2Z,4Z,7Z,10Z,13Z)-hexadecapentenoyl-CoA  (mitochondrion)
   Genes: Acadl or Acadvl or Acad9

65. 2,4 Dienoyl-CoA reductase (n-3,C16:4)
   H+ + NADPH + (2Z,4Z,7Z,10Z,13Z)-hexadecapentenoyl-CoA ⇌ NADP+ + (3Z,7Z,10Z,13Z)-hexadecatetraenoyl-CoA  (mitochondrion)
   Genes: Decr1

66. Dodecenoyl-CoA isomerase (n-3,C16:4)
   2,7,10,13-hexadecatetraenoyl coenzyme a ⇌ (3Z,7Z,10Z,13Z)-hexadecatetraenoyl-CoA  (mitochondrion)
   Genes: Eci2 or Eci1

67. acyl-CoA dehydrogenase (n-7,C14:1)
   FAD + cis-7-tetradecenoyl-CoA ⇌ FADH2 + trans,cis-myristo-2,7-dienoyl coenzyme a  (mitochondrion)
   Genes: Acadm or Acadl or Acadvl or Acad9

68. 3-hydroxyacyl-CoA dehydratase (n-7,C14:1)
   h2o + trans,cis-myristo-2,7-dienoyl coenzyme a ⇌ (S)-3-hydroxy-(7Z)-tetradecenoyl-CoA  (mitochondrion)
   Genes: Hadha

69. 3-hydroxyacyl-CoA dehydrogenase (n-7,C14:1)
   NAD+ + (S)-3-hydroxy-(7Z)-tetradecenoyl-CoA ⇌ H+ + NADH + 3-oxomyrist-7-enoyl coenzyme a  (mitochondrion)
   Genes: Hsd17b10 or Hadha or Hadh

70. Beta oxidation fatty acid
   h2o + CoA + NAD+ + FAD + cis-7-tetradecenoyl-CoA → acetyl-coa + H+ + NADH + FADH2 + (5e)c12:1 fatty acyl-coa, derived from c18:1  (mitochondrion)
   Genes: Acadl and Hadha and Hadhb

71. Beta oxidation fatty acid
   h2o + CoA + NAD+ + FAD + (5e)c12:1 fatty acyl-coa, derived from c18:1 → acetyl-coa + H+ + NADH + FADH2 + trans-3-decenoyl-CoA  (mitochondrion)
   Genes: (Acadm or Acadl or Acadvl) and Hadha and Hadhb

72. acyl-CoA dehydrogenase (n-5,C12:1)
   FADH2 + (5z)-dodecenoyl-coa ⇌ FAD + trans,cis-dodeca-2,5-dienoyl coenzyme a  (mitochondrion)
   Genes: Acadl or Acadvl or Acad9

73. RE2915M
   FADH2 + trans,cis-dodeca-2,5-dienoyl coenzyme a ⇌ FAD + (5z)-dodecenoyl-coa  (mitochondrion)
   Genes: Acadm or Acadl or Acadsb or Acad11

74. Dodecenoyl Coenzyme A Isomerase
   trans-dodec-2-enoyl-coa ⇌ (5z)-dodecenoyl-coa  (mitochondrion)
   Genes: Ech1 or Eci1 or Eci2

75. acyl-CoA dehydrogenase (n-3,C8:1)
   FAD + 5-octenoyl coenzyme a → FADH2 + (2e,5z)-octadienoyl-coa  (mitochondrion)
   Genes: Acads or Acadm or Acadsb or Acadl

76. 3-hydroxyacyl-CoA dehydratase (n-3,C8:1)
   h2o + (2e,5z)-octadienoyl-coa ⇌ 3(S)-hydroxy-(5Z)-Octenoyl-CoA  (mitochondrion)
   Genes: Hadha

77. 3-hydroxyacyl-CoA dehydrogenase (n-3,C8:1)
   NAD+ + 3(S)-hydroxy-(5Z)-Octenoyl-CoA → H+ + NADH + 3-oxo-(5Z)-Octenoyl-CoA  (mitochondrion)
   Genes: Hadha

78. acetyl-CoA C-acyltransferase (n-3,C8:1)
   CoA + 3-oxo-(5Z)-Octenoyl-CoA → acetyl-coa + 3-hexenoyl coenzyme a  (mitochondrion)
   Genes: Acaa2 or Hadhb

79. 3-hydroxyacyl-CoA dehydratase (n-3,C10:2)
   h2o + 2-trans-7-cis-decadienoyl-coa ⇌ (S)-3-hydroxy-(7Z)-decanoyl-CoA  (peroxisome)
   Genes: Hsd17b4 or Ehhadh

80. 3-hydroxyacyl-CoA dehydrogenase (n-3,C10:2)
   NAD+ + (S)-3-hydroxy-(7Z)-decanoyl-CoA → H+ + NADH + (S)-3-oxo-(7Z)-decanoyl-CoA  (peroxisome)
   Genes: Hsd17b4 or Ehhadh

81. acetyl-CoA C-acyltransferase (n-3,C10:2)
   CoA + (S)-3-oxo-(7Z)-decanoyl-CoA → acetyl-coa + 5-octenoyl coenzyme a  (peroxisome)
   Genes: LOC100754813 or LOC100753943

82. carnitine O-acetyltransferase, reverse direction, peroxisomal, EC 2.3.1.7
   acetyl-coa + l-carnitine ⇌ CoA + o acetylcarnitine c9h17no4  (peroxisome)
   Genes: Crat

83. Acetyl Coenzyme A C-Acyltransferase
   CoA + 3-ketopalmitoleoyl-CoA ⇌ acetyl-coa + cis-7-tetradecenoyl-CoA  (peroxisome)
   Genes: LOC100754813 or Scp2

84. Acetyl Coenzyme A C-Acyltransferase
   CoA + 3-oxomyrist-7-enoyl coenzyme a ⇌ acetyl-coa + (5z)-dodecenoyl-coa  (peroxisome)
   Genes: LOC100754813 or Scp2

85. Acetyl Coenzyme A C-Acyltransferase
   2 H+ + CoA + (6Z,9Z,12Z,15Z,18Z)-3-oxotetracosapentaenoyl-CoA(4-) ⇌ acetyl-coa + adrenyl coenzyme a  (peroxisome)
   Genes: LOC100754813 or Scp2

86. acyl-CoA oxidase (n-6,C22:4)
   o2 + adrenyl coenzyme a → hydrogen peroxide + 2e,7z,10z,13z,16z-docosapentaenoyl-coa  (peroxisome)
   Genes: Acox1

87. 3-hydroxyacyl-CoA dehydratase (n-6,C22:4)
   h2o + 2e,7z,10z,13z,16z-docosapentaenoyl-coa ⇌ 3(s)-hydroxy-cis-15-tetracosaenoyl-coa  (peroxisome)
   Genes: Hsd17b4 or Ehhadh

88. 3-hydroxyacyl-CoA dehydrogenase (n-6,C22:4)
   NAD+ + 3(s)-hydroxy-cis-15-tetracosaenoyl-coa → H+ + NADH + 3-oxo-cis-15-tetracosaenoyl-coa  (peroxisome)
   Genes: Hsd17b4 or Ehhadh

89. acetyl-CoA C-acyltransferase (n-6,C22:4)
   CoA + 3-oxo-cis-15-tetracosaenoyl-coa → acetyl-coa + c20:4-coa  (peroxisome)
   Genes: LOC100754813 or LOC100753943

90. acyl-CoA oxidase (n-6,C20:4)
   o2 + c20:4-coa → hydrogen peroxide + 2-trans-cis,cis,cis,cis-4,8,11,14-eicosapentaenoyl-coa  (peroxisome)
   Genes: Acox1

91. 3-hydroxyacyl-CoA dehydratase (n-6,C20:4)
   h2o + 2-trans-cis,cis,cis,cis-4,8,11,14-eicosapentaenoyl-coa ⇌ (S)-3-hyroxy-(5Z,8Z,11Z,14Z)-eicosatetraenoyl-CoA  (peroxisome)
   Genes: Hsd17b4 or Ehhadh

92. 3-hydroxyacyl-CoA dehydrogenase (n-6,C20:4)
   NAD+ + (S)-3-hyroxy-(5Z,8Z,11Z,14Z)-eicosatetraenoyl-CoA → H+ + NADH + 3-oxo-(5Z,8Z,11Z,14Z)-eicosatetraenoyl-CoA  (peroxisome)
   Genes: Hsd17b4 or Ehhadh

93. acetyl-CoA C-acyltransferase (n-6,C20:4)
   CoA + 3-oxo-(5Z,8Z,11Z,14Z)-eicosatetraenoyl-CoA → acetyl-coa + (3Z,6Z,9Z,12Z)-octadecatetraenoyl-CoA  (peroxisome)
   Genes: LOC100754813 or LOC100753943

94. Dodecenoyl-CoA isomerase (n-3,C18:4)
   (3Z,6Z,9Z,12Z)-octadecatetraenoyl-CoA ⇌ (2Z,6Z,9Z,12Z)-octadecatetraenoyl-CoA  (peroxisome)
   Genes: Eci2 or Ehhadh

95. 3-hydroxyacyl-CoA dehydratase (n-6,C18:3)
   h2o + (2Z,6Z,9Z,12Z)-octadecatetraenoyl-CoA ⇌ (S)-3-hydroxy-(6Z,9Z,12Z,15Z)-ocatadecatetraenoyl-CoA  (peroxisome)
   Genes: Hsd17b4 or Ehhadh

96. 3-hydroxyacyl-CoA dehydratase (n-3,C18:4)
   h2o + (2Z,6Z,9Z,12Z,15Z)-octadecapentenoyl-CoA ⇌ (S)-3-hydroxy-(6Z,9Z,12Z,15Z)-ocatadecatetraenoyl-CoA  (peroxisome)
   Genes: Hsd17b4 or Ehhadh

97. Enoyl Coenzyme A Hydratase
   h2o + 2e,6z,9z,12z-octadecatetraenoyl coenzyme a ⇌ (S)-3-hydroxy-(6Z,9Z,12Z,15Z)-ocatadecatetraenoyl-CoA  (peroxisome)
   Genes: Ehhadh

98. 3-hydroxyacyl-CoA dehydrogenase (n-6,C18:3)
   NAD+ + (S)-3-hydroxy-(6Z,9Z,12Z,15Z)-ocatadecatetraenoyl-CoA → H+ + NADH + 3-oxo-(6Z,9Z,12Z,15Z)-ocatadecatetraenoyl-CoA  (peroxisome)
   Genes: Hsd17b4 or Ehhadh

99. acetyl-CoA C-acyltransferase (n-6,C18:3)
   CoA + 3-oxo-(6Z,9Z,12Z,15Z)-ocatadecatetraenoyl-CoA → acetyl-coa + 4z,7z,10z-hexadecatrienoyl coenzyme a  (peroxisome)
   Genes: LOC100754813 or LOC100753943 or Scp2

100. acyl-CoA oxidase (n-6,C16:3)
   o2 + 4z,7z,10z-hexadecatrienoyl coenzyme a → hydrogen peroxide + (2Z,4Z,7Z,10Z)-hexadecatetraenoyl-CoA  (peroxisome)
   Genes: Acox1

101. Fatty Acid Beta Oxidation (C16:4->C16:3), Peroxisomal
   H+ + NADPH + (2Z,4Z,7Z,10Z)-hexadecatetraenoyl-CoA → NADP+ + 3,7,10-hexadecatrienoyl coenzyme a  (peroxisome)
   Genes: Decr2

102. Isomerization (C16:3), Peroxisomal
   3,7,10-hexadecatrienoyl coenzyme a → 2,7,10-hexadecatrienoyl coenzyme a  (peroxisome)
   Genes: Ehhadh or Eci2

103. Fatty Acid Beta Oxidation (C16:3->C14:2), Peroxisomal
   h2o + CoA + NAD+ + 2,7,10-hexadecatrienoyl coenzyme a → H+ + acetyl-coa + NADH + cis,cis-myristo-5,8-dienoyl coenzyme a  (peroxisome)
   Genes: Ehhadh and Hsd17b4 and LOC100754813

104. acyl-CoA oxidase (n-6,C14:2)
   o2 + cis,cis-myristo-5,8-dienoyl coenzyme a → hydrogen peroxide + trans-2-cis,cis-5,8-tetradecatrienoyl coenzyme a  (peroxisome)
   Genes: Acox1

105. RE1518X
   FAD + cis,cis-myristo-5,8-dienoyl coenzyme a ⇌ FADH2 + trans-2-cis,cis-5,8-tetradecatrienoyl coenzyme a  (peroxisome)
   Genes: Acox1 or Acox3

106. 3-hydroxyacyl-CoA dehydratase (n-6,C14:2)
   h2o + trans-2-cis,cis-5,8-tetradecatrienoyl coenzyme a ⇌ 3(s)-hydroxy-5z,8z-tetradecadienoyl coenzyme a  (peroxisome)
   Genes: Hsd17b4 or Ehhadh

107. 3-hydroxyacyl-CoA dehydrogenase (n-6,C14:2)
   NAD+ + 3(s)-hydroxy-5z,8z-tetradecadienoyl coenzyme a → H+ + NADH + 3-oxo-cis,cis-5,8-tetradecadienoyl-coa  (peroxisome)
   Genes: Hsd17b4 or Ehhadh

108. acetyl-CoA C-acyltransferase (n-6,C14:2)
   CoA + 3-oxo-cis,cis-5,8-tetradecadienoyl-coa → acetyl-coa + cis,cis-3,6-dodecadienoyl coenzyme a  (peroxisome)
   Genes: LOC100754813 or LOC100753943

109. Dodecenoyl-CoA isomerase (n-6,C14:2)
   (2-trans,6-cis)-dodeca-2,6-dienoyl-CoA ⇌ cis,cis-3,6-dodecadienoyl coenzyme a  (peroxisome)
   Genes: Eci2 or Ehhadh

110. Isomerization (C12:2), Peroxisomal
   cis,cis-3,6-dodecadienoyl coenzyme a → 2,6-dodecadienoyl coenzyme a  (peroxisome)
   Genes: Ehhadh or Eci2

111. Fatty Acid Beta Oxidation (C12:2->C10:1), Peroxisomal
   h2o + CoA + NAD+ + 2,6-dodecadienoyl coenzyme a → H+ + acetyl-coa + NADH + 4-cis-decenoyl-coa (c10:1 fatty acyl-coa, derived from c18:2)  (peroxisome)
   Genes: Ehhadh and Hsd17b4 and LOC100754813

112. acyl-CoA oxidase (n-6,C10:1)
   o2 + 4-cis-decenoyl-coa (c10:1 fatty acyl-coa, derived from c18:2) → hydrogen peroxide + 2-trans-4-cis-decadienoyl-coa  (peroxisome)
   Genes: Acox1

113. 2,4 Dienoyl-CoA reductase (n-6,C10:1)
   H+ + NADPH + 2-trans-4-cis-decadienoyl-coa ⇌ NADP+ + trans-3-decenoyl-CoA  (peroxisome)
   Genes: Decr2 or Pecr

114. Dodecenoyl-CoA isomerase (n-6,C10:1)
   trans-dec-2-enoyl-coa ⇌ trans-3-decenoyl-CoA  (peroxisome)
   Genes: Eci2 or Ehhadh

115. RE1519X
   FAD + 4-cis-decenoyl-coa (c10:1 fatty acyl-coa, derived from c18:2) ⇌ FADH2 + 2-trans-4-cis-decadienoyl-coa  (peroxisome)
   Genes: Acox1 or Acox3

116. Acyl Coenzyme A Oxidase
   4-cis-decenoyl-coa (c10:1 fatty acyl-coa, derived from c18:2) → 2 H+ + 2-trans-4-cis-decadienoyl-coa  (peroxisome)
   Genes: Acox3 or Acox1

117. Dodecenoyl Coenzyme A Isomerase
   o2 + 2 H+ + cis,cis-3,6-dodecadienoyl coenzyme a → hydrogen peroxide + (2-trans,6-cis)-dodeca-2,6-dienoyl-CoA  (peroxisome)
   Genes: Ehhadh or Eci1 or Eci2

118. 3-hydroxyacyl-CoA dehydratase (n-6,C12:2)
   h2o + (2-trans,6-cis)-dodeca-2,6-dienoyl-CoA ⇌ (3s)-3-hydroxydodec-cis-6-enoyl-coa  (peroxisome)
   Genes: Hsd17b4 or Ehhadh

119. 3-hydroxyacyl-CoA dehydrogenase (n-6,C12:1)
   NAD+ + (3s)-3-hydroxydodec-cis-6-enoyl-coa → H+ + NADH + 3-oxolaur-6-cis-enoyl-coa  (peroxisome)
   Genes: Hsd17b4 or Ehhadh

120. acetyl-CoA C-acyltransferase (n-6,C12:1)
   CoA + 3-oxolaur-6-cis-enoyl-coa → acetyl-coa + 4-cis-decenoyl-coa (c10:1 fatty acyl-coa, derived from c18:2)  (peroxisome)
   Genes: LOC100754813 or LOC100753943

121. Acyl Coenzyme A Oxidase
   o2 + 4z,7z,10z-hexadecatrienoyl coenzyme a → hydrogen peroxide + (2E,4Z,7Z,10Z)-hexadecatetraenoyl-CoA  (peroxisome)
   Genes: Acox3 or Acox1

122. 2,4-Dienoyl Coenzyme A Reductase (NADPH)
   H+ + NADPH + (2E,4Z,7Z,10Z)-hexadecatetraenoyl-CoA ⇌ NADP+ + 3z,7z,10z-hexadecatrienoyl coenzyme a  (peroxisome)
   Genes: Decr2

123. Dodecenoyl-CoA isomerase (n-6,C16:3)
   trans,cis,cis-2,7,10-hexadecatrienoyl-coa ⇌ 3z,7z,10z-hexadecatrienoyl coenzyme a  (peroxisome)
   Genes: Eci2 or Ehhadh

124. Fatty Acid Beta Oxidation (C18:4->C16:3), Peroxisomal
   h2o + CoA + NAD+ + (2Z,6Z,9Z,12Z)-octadecatetraenoyl-CoA → H+ + acetyl-coa + NADH + 4,7,10-hexadecatrienoyl coenzyme a  (peroxisome)
   Genes: Ehhadh and Hsd17b4 and (Scp2 or LOC100753943 or LOC100754813)

125. Fatty Acid Beta Oxidation (C16:3->C16:4), Peroxisomal
   o2 + 4,7,10-hexadecatrienoyl coenzyme a → hydrogen peroxide + (2Z,4Z,7Z,10Z)-hexadecatetraenoyl-CoA  (peroxisome)
   Genes: Acox1

126. peroxisomal acyl-CoA thioesterase (C20:4)
   h2o + c20:4-coa → H+ + CoA + arachidonic acid  (peroxisome)
   Genes: Them5 or LOC100773433

127. fatty-acid--CoA ligase (n-C20:4)
   CoA + atp c10h12n5o13p3 + arachidonic acid → diphosphate + amp c10h12n5o7p + c20:4-coa  (peroxisome)
   Genes: Acsl1 or Acsl5 or Acsl6

128. Acyl Coenzyme A Oxidase
   o2 + c20:4-coa → hydrogen peroxide + 2-trans-cis,cis,cis,cis-4,8,11,14-eicosapentaenoyl coenzyme a  (peroxisome)
   Genes: Acox3 or Acox1

129. 2,4-Dienoyl Coenzyme A Reductase (NADPH)
   H+ + NADPH + 2-trans-cis,cis,cis,cis-4,8,11,14-eicosapentaenoyl coenzyme a ⇌ NADP+ + trans-3-cis-8,11,14-eicosatetraenoyl coenzyme a  (peroxisome)
   Genes: Decr2

130. Dodecenoyl Coenzyme A Isomerase
   (2E,8Z,11Z,14Z)-icosatetraenoyl-CoA(4-) ⇌ trans-3-cis-8,11,14-eicosatetraenoyl coenzyme a  (peroxisome)
   Genes: Eci2 or Ehhadh

131. Dodecenoyl-CoA isomerase (n-3,C22:5)
   2e,7z,10z,13z,16z-docosapentaenoyl-coa ⇌ (3Z,7Z,10Z,13Z,16Z)-docosapentaenoyl-CoA  (peroxisome)
   Genes: Eci2 or Ehhadh

132. 2,4 Dienoyl-CoA reductase (n-3,C22:5)
   H+ + NADPH + (2Z,4Z,7Z,10Z,13Z,16Z)-docosahexaenoyl-CoA ⇌ NADP+ + (3Z,7Z,10Z,13Z,16Z)-docosapentaenoyl-CoA  (peroxisome)
   Genes: Decr2 or Pecr

133. fatty acyl-CoA desaturase (n-C22:4CoA -> n-C22:5CoA)
   o2 + H+ + NADH + adrenyl coenzyme a → 2 h2o + NAD+ + docosa-4,7,10,13,16-pentaenoyl coenzyme a  (peroxisome)
   Genes: Fads2 or Fads3

134. acyl-CoA oxidase (n-3,C22:5)
   o2 + docosa-4,7,10,13,16-pentaenoyl coenzyme a → hydrogen peroxide + (2Z,4Z,7Z,10Z,13Z,16Z)-docosahexaenoyl-CoA  (peroxisome)
   Genes: Acox1

135. Beta Oxidation of Long Chain Fatty Acid
   h2o + o2 + CoA + NAD+ + docosa-4,7,10,13,16-pentaenoyl coenzyme a → hydrogen peroxide + H+ + acetyl-coa + NADH + timnodonyl coenzyme a  (peroxisome)
   Genes: Acox1 and (Hsd17b4 or Ehhadh) and (Scp2 or LOC100753943 or LOC100754813) and Decr2

136. acyl-CoA oxidase (n-3,C20:5)
   o2 + timnodonyl coenzyme a → hydrogen peroxide + (2Z,5Z,8Z,11Z,14Z,17Z)-eicosahexaenoyl-CoA  (peroxisome)
   Genes: Acox1

137. 3-hydroxyacyl-CoA dehydratase (n-3,C20:5)
   h2o + (2Z,5Z,8Z,11Z,14Z,17Z)-eicosahexaenoyl-CoA ⇌ (S)-3-hyroxy-(5Z,8Z,11Z,14Z,17Z)-eicosapentaenoyl-CoA  (peroxisome)
   Genes: Hsd17b4 or Ehhadh

138. 3-hydroxyacyl-CoA dehydrogenase (n-3,C20:5)
   NAD+ + (S)-3-hyroxy-(5Z,8Z,11Z,14Z,17Z)-eicosapentaenoyl-CoA → H+ + NADH + 3-oxo-(5Z,8Z,11Z,14Z,17Z)-eicosapentaenoyl-CoA  (peroxisome)
   Genes: Hsd17b4 or Ehhadh

139. acetyl-CoA C-acyltransferase (n-3,C20:5)
   CoA + 3-oxo-(5Z,8Z,11Z,14Z,17Z)-eicosapentaenoyl-CoA → acetyl-coa + (3z,6z,9z,12z,15z)-octadecapentaenoyl-coa (c18:5 fatty acyl-coa, derived from c20:5)  (peroxisome)
   Genes: LOC100754813 or LOC100753943

140. Dodecenoyl-CoA isomerase (n-3,C18:5)
   (2Z,6Z,9Z,12Z,15Z)-octadecapentenoyl-CoA ⇌ (3z,6z,9z,12z,15z)-octadecapentaenoyl-coa (c18:5 fatty acyl-coa, derived from c20:5)  (peroxisome)
   Genes: Eci2 or Ehhadh

141. Beta oxidation of fatty acid
   h2o + CoA + NAD+ + (3z,6z,9z,12z,15z)-octadecapentaenoyl-coa (c18:5 fatty acyl-coa, derived from c20:5) → H+ + acetyl-coa + NADH + (4Z,7Z,10Z,13Z)-hexadecatetraenoyl-CoA  (peroxisome)
   Genes: Hsd17b4 or (Ehhadh and Scp2) or LOC100753943 or LOC100754813

142. acyl-CoA oxidase (n-3,C16:4)
   o2 + (4Z,7Z,10Z,13Z)-hexadecatetraenoyl-CoA → hydrogen peroxide + (2Z,4Z,7Z,10Z,13Z)-hexadecapentenoyl-CoA  (peroxisome)
   Genes: Acox1

143. 2,4 Dienoyl-CoA reductase (n-3,C16:4)
   H+ + NADPH + (2Z,4Z,7Z,10Z,13Z)-hexadecapentenoyl-CoA ⇌ NADP+ + (3Z,7Z,10Z,13Z)-hexadecatetraenoyl-CoA  (peroxisome)
   Genes: Decr2 or Pecr

144. Dodecenoyl-CoA isomerase (n-3,C16:4)
   (3Z,7Z,10Z,13Z)-hexadecatetraenoyl-CoA ⇌ (2Z,7Z,10Z,13Z)-hexadecatetraenoyl-CoA  (peroxisome)
   Genes: Eci2 or Ehhadh

145. 3-hydroxyacyl-CoA dehydratase (n-3,C16:3)
   h2o + (2Z,7Z,10Z,13Z)-hexadecatetraenoyl-CoA ⇌ (S)-3-hydroxy-(7Z,10Z,13Z)-hexadecatrienoyl-CoA  (peroxisome)
   Genes: Hsd17b4 or Ehhadh

146. 3-hydroxyacyl-CoA dehydrogenase (n-3,C16:3)
   NAD+ + (S)-3-hydroxy-(7Z,10Z,13Z)-hexadecatrienoyl-CoA → H+ + NADH + 3-oxo-(7Z,10Z,13Z)-hexadecatrienoyl-CoA  (peroxisome)
   Genes: Hsd17b4 or Ehhadh

147. acetyl-CoA C-acyltransferase (n-3,C16:3)
   CoA + 3-oxo-(7Z,10Z,13Z)-hexadecatrienoyl-CoA → acetyl-coa + cis,cis,cis-5,8,11-tetradecatrienoyl-coa  (peroxisome)
   Genes: LOC100754813 or LOC100753943

148. acyl-CoA oxidase (n-3,C14:3)
   o2 + cis,cis,cis-5,8,11-tetradecatrienoyl-coa → hydrogen peroxide + (2Z,5Z,8Z,11Z)-tetradecatetraenoyl-CoA  (peroxisome)
   Genes: Acox1

149. 3-hydroxyacyl-CoA dehydratase (n-3,C14:3)
   h2o + (2Z,5Z,8Z,11Z)-tetradecatetraenoyl-CoA ⇌ (S)-3-hydroxy-(5Z,8Z,11Z)-tetradecatrienoyl-CoA  (peroxisome)
   Genes: Hsd17b4 or Ehhadh

150. 3-hydroxyacyl-CoA dehydrogenase (n-3,C14:3)
   NAD+ + (S)-3-hydroxy-(5Z,8Z,11Z)-tetradecatrienoyl-CoA → H+ + NADH + 3-oxo-(5Z,8Z,11Z)-tetradecatrienoyl-CoA  (peroxisome)
   Genes: Hsd17b4 or Ehhadh

151. acetyl-CoA C-acyltransferase (n-3,C14:3)
   CoA + 3-oxo-(5Z,8Z,11Z)-tetradecatrienoyl-CoA → acetyl-coa + cis,cis,cis-3,6,9-dodecatrienoyl-coa  (peroxisome)
   Genes: LOC100754813 or LOC100753943

152. Dodecenoyl-CoA isomerase (n-3,C12:3)
   cis,cis,cis-3,6,9-dodecatrienoyl-coa ⇌ (2e,6z,9z)-dodecatrienoyl-coa  (peroxisome)
   Genes: Eci2 or Ehhadh

153. 3-hydroxyacyl-CoA dehydratase (n-3,C12:3)
   h2o + (2e,6z,9z)-dodecatrienoyl-coa ⇌ (S)-3-hydroxy-(6Z,9Z)-dodecadienoyl-CoA  (peroxisome)
   Genes: Hsd17b4 or Ehhadh

154. 3-hydroxyacyl-CoA dehydrogenase (n-3,C12:3)
   NAD+ + (S)-3-hydroxy-(6Z,9Z)-dodecadienoyl-CoA → H+ + NADH + (S)-3-hydroxy-(6Z,9Z)-dodecadienoyl-CoA  (peroxisome)
   Genes: Hsd17b4 or Ehhadh

155. acetyl-CoA C-acyltransferase (n-3,C12:3)
   CoA + (S)-3-hydroxy-(6Z,9Z)-dodecadienoyl-CoA → acetyl-coa + (4z,7z)-decadienoyl-coa  (peroxisome)
   Genes: LOC100754813 or LOC100753943

156. acyl-CoA oxidase (n-3,C10:2)
   o2 + (4z,7z)-decadienoyl-coa → hydrogen peroxide + 2-trans-4-cis-7-cis-decatrienoyl-coa  (peroxisome)
   Genes: Acox1

157. 2,4 Dienoyl-CoA reductase (n-3,C10:2)
   H+ + NADPH + 2-trans-4-cis-7-cis-decatrienoyl-coa ⇌ NADP+ + (3z,7z)-decadienoyl-coa  (peroxisome)
   Genes: Decr2 or Pecr

158. Dodecenoyl-CoA isomerase (n-3,C10:2)
   2-trans-7-cis-decadienoyl-coa ⇌ (3z,7z)-decadienoyl-coa  (peroxisome)
   Genes: Eci2 or Ehhadh

159. Fatty Acid Beta Oxidation (C12:3->C10:2), Peroxisomal
   h2o + CoA + NAD+ + (2e,6z,9z)-dodecatrienoyl-coa → H+ + acetyl-coa + NADH + (4z,7z)-decadienoyl-coa  (peroxisome)
   Genes: (Hsd17b4 or Ehhadh) and (Scp2 or LOC100753943 or LOC100754813)

160. Beta oxidation of fatty acid
   h2o + CoA + NAD+ + cis,cis,cis-3,6,9-dodecatrienoyl-coa → H+ + acetyl-coa + NADH + (4z,7z)-decadienoyl-coa  (peroxisome)
   Genes: Hsd17b4 or (Ehhadh and Scp2) or LOC100753943 or LOC100754813

161. Beta oxidation of fatty acid
   h2o + o2 + CoA + NAD+ + timnodonyl coenzyme a → hydrogen peroxide + H+ + acetyl-coa + NADH + (3z,6z,9z,12z,15z)-octadecapentaenoyl-coa (c18:5 fatty acyl-coa, derived from c20:5)  (peroxisome)
   Genes: Acox1 and (Hsd17b4 or Ehhadh) and (Scp2 or LOC100753943 or LOC100754813)

162. Beta Oxidation of Long Chain Fatty Acid
   h2o + CoA + NAD+ + timnodonyl coenzyme a → H+ + acetyl-coa + NADH + stearidonyl coenzyme a  (peroxisome)
   Genes: (Hsd17b4 or Ehhadh) and (Scp2 or LOC100753943 or LOC100754813)

163. acyl-CoA oxidase (n-3,C18:4)
   o2 + stearidonyl coenzyme a → hydrogen peroxide + (2Z,6Z,9Z,12Z,15Z)-octadecapentenoyl-CoA  (peroxisome)
   Genes: Acox1

164. peroxisomal acyl-CoA thioesterase (C18:4)
   h2o + stearidonyl coenzyme a → H+ + CoA + stearidonic acid c18:4, n-3  (peroxisome)
   Genes: Them5 or LOC100773433

165. fatty-acid--CoA ligase (n-C18:4)
   CoA + atp c10h12n5o13p3 + stearidonic acid c18:4, n-3 → diphosphate + amp c10h12n5o7p + stearidonyl coenzyme a  (peroxisome)
   Genes: Acsl1 or Acsl3 or Acsl4 or Acsl5 or Acsl6 or Acsbg1 or Acsbg2 or LOC100773414

166. Beta Oxidation of Long Chain Fatty Acid
   5 h2o + o2 + 5 CoA + 5 NAD+ + stearidonyl coenzyme a → hydrogen peroxide + 5 H+ + 5 acetyl-coa + 5 NADH + octanoyl-coa (n-c8:0coa)  (peroxisome)
   Genes: (Acox1 and Hsd17b4 and LOC100754813) or (LOC100754813 and Acox1 and Ehhadh) or (Acox1 and LOC100754813 and Ehhadh) or (Hsd17b4 and LOC100754813 and Acox1)

167. acyl-CoA oxidase (n-C8:0)
   o2 + octanoyl-coa (n-c8:0coa) → hydrogen peroxide + (2e)-octenoyl coenzyme a  (peroxisome)
   Genes: Acox1

168. 3-hydroxyacyl-CoA dehydratase (n-C8:0)
   h2o + (2e)-octenoyl coenzyme a ⇌ (s)-3-hydroxyoctanoyl-coa  (peroxisome)
   Genes: Hsd17b4 or Ehhadh

169. 3-hydroxyacyl-CoA dehydrogenase (n-C8:0)
   NAD+ + (s)-3-hydroxyoctanoyl-coa → H+ + NADH + 3-oxo-octanoyl coenzyme a  (peroxisome)
   Genes: Hsd17b4 or Ehhadh

170. acetyl-CoA C-acyltransferase (n-C8:0)
   CoA + 3-oxo-octanoyl coenzyme a → acetyl-coa + hexanoyl-coa (n-c6:0coa)  (peroxisome)
   Genes: LOC100754813 or LOC100753943

171. acyl-CoA oxidase (n-C6:0)
   o2 + hexanoyl-coa (n-c6:0coa) → hydrogen peroxide + trans-hex-2-enoyl-coa  (peroxisome)
   Genes: Acox1

172. Dodecenoyl-CoA isomerase (n-3,C8:1)
   trans-hex-2-enoyl-coa ⇌ 3-hexenoyl coenzyme a  (peroxisome)
   Genes: Eci2 or Ehhadh

173. 3-hydroxyacyl-CoA dehydratase (n-C6:0)
   h2o + trans-hex-2-enoyl-coa ⇌ (S)-3-Hydroxyhexanoyl-CoA  (peroxisome)
   Genes: Hsd17b4 or Ehhadh

174. 3-hydroxyacyl-CoA dehydrogenase (n-C6:0)
   NAD+ + (S)-3-Hydroxyhexanoyl-CoA → H+ + NADH + 3-oxohexanoyl-coa  (peroxisome)
   Genes: Hsd17b4 or Ehhadh

175. acetyl-CoA C-acyltransferase (n-C6:0)
   CoA + 3-oxohexanoyl-coa → acetyl-coa + butanoyl-coa  (peroxisome)
   Genes: LOC100754813 or LOC100753943

176. Butanoyl-CoA:oxygen 2-oxidoreductase
   o2 + butanoyl-coa → hydrogen peroxide + crotonoyl-coa  (peroxisome)
   Genes: Acox1

177. peroxisomal acyl-CoA thioesterase (C8:0)
   h2o + octanoyl-coa (n-c8:0coa) → H+ + CoA + octanoate (n-c8:0)  (peroxisome)
   Genes: LOC100761464 or Acot7 or LOC100773433 or LOC100773723

178. fatty-acid--CoA ligase (n-C8:0)
   CoA + atp c10h12n5o13p3 + octanoate (n-c8:0) → diphosphate + amp c10h12n5o7p + octanoyl-coa (n-c8:0coa)  (peroxisome)
   Genes: LOC100767739 or LOC100767354 or Acsm3 or Acsf2

179. Beta oxidation of long chain fatty acid
   h2o + o2 + CoA + NAD+ + adrenyl coenzyme a → hydrogen peroxide + H+ + acetyl-coa + NADH + c20:4-coa  (peroxisome)
   Genes: Acox1 and (Hsd17b4 or Ehhadh) and (Scp2 or LOC100753943 or LOC100754813)

180. peroxisomal acyl-CoA thioesterase (C22:4), EC 3.1.2.-
   h2o + adrenyl coenzyme a → H+ + CoA + adrenic acid; 7z,10z,13z,16z-docosatetraenoic acid  (peroxisome)
   Genes: LOC100761464 or LOC100773433 or Acot11 or Acot13 or Acot9 or Yod1 or Acot6 or LOC100774836

181. fatty-acid--CoA ligase (n-C22:4)
   CoA + atp c10h12n5o13p3 + adrenic acid; 7z,10z,13z,16z-docosatetraenoic acid → diphosphate + adrenyl coenzyme a + amp c10h12n5o7p  (peroxisome)
   Genes: Acsl1 or Acsl3 or Slc27a2 or Slc27a2 or Acsl4 or Acsl6 or LOC100772169 or Acsbg2 or Acsl5 or LOC100773414

182. Dodecenoyl Coenzyme A Isomerase
   trans-dodec-2-enoyl-coa ⇌ (5z)-dodecenoyl-coa  (peroxisome)
   Genes: Ehhadh or Eci1 or Eci2

183. RE2914X
   FAD + cis-7-tetradecenoyl-CoA ⇌ FADH2 + trans,cis-myristo-2,7-dienoyl coenzyme a  (peroxisome)
   Genes: Acox1 or Acox3

184. Enoyl Coenzyme A Hydratase
   h2o + trans,cis-myristo-2,7-dienoyl coenzyme a ⇌ (S)-3-hydroxy-(7Z)-tetradecenoyl-CoA  (peroxisome)
   Genes: Ehhadh

185. 3-Hydroxyacyl Coenzyme A Dehydrogenase
   NAD+ + (S)-3-hydroxy-(7Z)-tetradecenoyl-CoA ⇌ H+ + NADH + 3-oxomyrist-7-enoyl coenzyme a  (peroxisome)
   Genes: Hsd17b4 or Ehhadh

186. acyl-CoA oxidase (n-3,C8:1)
   o2 + 5-octenoyl coenzyme a → hydrogen peroxide + (2e,5z)-octadienoyl-coa  (peroxisome)
   Genes: Acox1

187. 3-hydroxyacyl-CoA dehydratase (n-3,C8:1)
   h2o + (2e,5z)-octadienoyl-coa ⇌ 3(S)-hydroxy-(5Z)-Octenoyl-CoA  (peroxisome)
   Genes: Hsd17b4 or Ehhadh

188. 3-hydroxyacyl-CoA dehydrogenase (n-3,C8:1)
   NAD+ + 3(S)-hydroxy-(5Z)-Octenoyl-CoA → H+ + NADH + 3-oxo-(5Z)-Octenoyl-CoA  (peroxisome)
   Genes: Hsd17b4 or Ehhadh

189. acetyl-CoA C-acyltransferase (n-3,C8:1)
   CoA + 3-oxo-(5Z)-Octenoyl-CoA → acetyl-coa + 3-hexenoyl coenzyme a  (peroxisome)
   Genes: LOC100754813 or LOC100753943

190. Beta oxidation of fatty acid
   l-carnitine + 5-octenoyl coenzyme a → CoA + c8:1fatty acyl-carnitine, derived from c18:3  (peroxisome)
   Genes: Crat or Crot

191. Beta oxidation of fatty acid
   c8:1fatty acyl-carnitine, derived from c18:3 [peroxisome] → c8:1fatty acyl-carnitine, derived from c18:3 [cytosol]

192. Beta oxidation of fatty acid
   c8:1fatty acyl-carnitine, derived from c18:3 [cytosol] → c8:1fatty acyl-carnitine, derived from c18:3 [mitochondrion]
   Genes: Slc25a20

193. C8:1 (from C18:3) transport into the mitochondria
   CoA + c8:1fatty acyl-carnitine, derived from c18:3 → l-carnitine + 5-octenoyl coenzyme a  (mitochondrion)
   Genes: Cpt2

194. Carnitine O-Acetyltransferase
   CoA + tetradecanoylcarnitine ⇌ l-carnitine + tetradecanoyl-coa (n-c14:0coa)  (mitochondrion)
   Genes: Crat or Cpt2

195. Palmitoyl Coenzyme A:L-Carnitine O-Palmitoyltransferase
   2 H+ + l-carnitine + hexadec-2-enoyl-CoA ⇌ CoA + L-Palmitoylcarnitine  (mitochondrion)
   Genes: Cpt1a or Cpt2

196. Palmitoyl-CoA:L-carnitine O-palmitoyltransferase Fatty acid metabolism EC:2.3.1.21
   CoA + L-Palmitoylcarnitine → l-carnitine + palmitoyl-coa (n-c16:0coa)  (mitochondrion)
   Genes: Cpt1a and Cpt2

197. Fatty Acid Beta Oxidation (C16->C16Oh), Mitochondrial
   h2o + FAD + palmitoyl-coa (n-c16:0coa) → FADH2 + 3-hydroxyhexadecanoylcoa  (mitochondrion)
   Genes: Acadvl and Hadha

198. (S)-3-Hydroxyhexadecanoyl-CoA:NAD+ oxidoreductase Fatty acid elongation in mitochondria / Fatty acid metabolism EC:1.1.1.211 EC:1.1.1.35
   NAD+ + 3-hydroxyhexadecanoylcoa → H+ + NADH + 3-oxohexadecanoyl-coa  (mitochondrion)
   Genes: Hadha or Ehhadh or Hadh

199. myristoyl-CoA:acetylCoA C-myristoyltransferase Fatty acid elongation in mitochondria / Fatty acid metabolism EC:2.3.1.16
   CoA + 3-oxohexadecanoyl-coa → acetyl-coa + tetradecanoyl-coa (n-c14:0coa)  (mitochondrion)
   Genes: Hadhb or Scp2

200. acyl-CoA dehydrogenase (n-C14:0)
   FAD + tetradecanoyl-coa (n-c14:0coa) → FADH2 + (2e)-tetradecenoyl coenzyme a  (mitochondrion)
   Genes: Acadm or Acadl or Acadvl or Acad9

201. 3-hydroxyacyl-CoA dehydratase (n-C14:0)
   h2o + (2e)-tetradecenoyl coenzyme a ⇌ (s)-3-hydroxytetradecanoyl-coa  (mitochondrion)
   Genes: Hadha or Echs1 or Ehhadh

202. 3-hydroxyacyl-CoA dehydrogenase (n-C14:0)
   NAD+ + (s)-3-hydroxytetradecanoyl-coa → H+ + NADH + 3-oxotetradecanoyl-coa  (mitochondrion)
   Genes: Hadha or Ehhadh or Hadh or Hsd17b10 or Hadhb

203. acetyl-CoA C-acyltransferase (n-C14:0)
   CoA + 3-oxotetradecanoyl-coa → acetyl-coa + dodecanoyl-coa (n-c12:0coa)  (mitochondrion)
   Genes: Acaa2 or Hadhb or Scp2